One subsystem of KBase model GCF_000284375.1, a genome-scale metabolic model of Bradyrhizobium japonicum USDA 6: 3 reactions and 13 genes.
The model file names no subsystems; reactions are grouped by the subsystem or pathway that their identifiers have in BiGG, VMH, KEGG or MetaCyc, so a group may be only a fragment of its pathway.

- NAD + (R)-3-Hydroxybutanoate ⇌ NADH + H+ + Acetoacetate in the cytosol. (R)-3-Hydroxybutanoate:NAD+ oxidoreductase (EC 1.1.1.30), encoded by BJ6T_RS34010 and BJ6T_RS30085 and BJ6T_RS10340 and BJ6T_RS39895 and BJ6T_RS39865 and BJ6T_RS30800.
- Succinyl-CoA + Acetoacetate ⇌ Succinate + Acetoacetyl-CoA in the cytosol. succinyl-CoA:acetoacetate CoA-transferase (EC 2.8.3.5), encoded by BJ6T_RS11195 or BJ6T_RS11190.
- HMG-CoA ⇌ Acetyl-CoA + Acetoacetate in the cytosol. (S)-3-hydroxy-3-methylglutaryl-CoA acetoacetate-lyase (acetyl-CoA-forming) (EC 4.1.3.4), encoded by BJ6T_RS25800 and BJ6T_RS12635 and BJ6T_RS34455 and BJ6T_RS24030 and BJ6T_RS34450.

Subsystem: Synthesis and degradation of ketone bodies